Glycine, serine and threonine metabolism in Lactobacillus crispatus
Subsystem of Lactobacillus crispatus strain UMNLC5 (Tjmoutinho/Lactobacillus), a genome-scale metabolic model of Lactobacillus crispatus. It holds 17 reactions and 16 genes.
The model file names no subsystems; reactions are grouped by the subsystem or pathway that their identifiers have in BiGG, VMH, KEGG or MetaCyc, so a group may be only a fragment of its pathway.

- ATP + L-Aspartate <-> ADP + 4-Phospho-L-aspartate in the cytosol. ATP:L-aspartate 4-phosphotransferase (EC 2.7.2.4), encoded by 47770__SBML_DOTISBML_DOT__peg_._1320 or 47770__SBML_DOTISBML_DOT__peg_._27.
- NADPH + H+ + 4-Phospho-L-aspartate -> NADP + Phosphate + L-Aspartate4-semialdehyde in the cytosol. L-Aspartate-4-semialdehyde:NADP+ oxidoreductase (phosphorylating) (EC 1.2.1.11), encoded by 47770__SBML_DOTISBML_DOT__peg_._1313 or 47770__SBML_DOTISBML_DOT__peg_._1313.
- NAD + L-Homoserine <-> NADH + H+ + L-Aspartate4-semialdehyde in the cytosol. L-Homoserine:NAD+ oxidoreductase (EC 1.1.1.3), encoded by 47770__SBML_DOTISBML_DOT__peg_._29 or 47770__SBML_DOTISBML_DOT__peg_._29.
- NADP + L-Homoserine <-> NADPH + H+ + L-Aspartate4-semialdehyde in the cytosol. L-Homoserine:NADP+ oxidoreductase (EC 1.1.1.3), encoded by 47770__SBML_DOTISBML_DOT__peg_._29 or 47770__SBML_DOTISBML_DOT__peg_._29.
- ATP + Glycerate <-> ADP + H+ + 3-Phosphoglycerate in the cytosol. ATP:(R)-glycerate 3-phosphotransferase (EC 2.7.1.31), encoded by 47770__SBML_DOTISBML_DOT__peg_._1266 or 47770__SBML_DOTISBML_DOT__peg_._1363.
- NAD + 3-Phosphoglycerate <-> NADH + H+ + 3-Phosphonooxypyruvate in the cytosol. 3-Phospho-D-glycerate:NAD+ 2-oxidoreductase (EC 1.1.1.95), encoded by 47770__SBML_DOTISBML_DOT__peg_._897 or 47770__SBML_DOTISBML_DOT__peg_._900.
- H2O + Glycine + 5-10-Methylenetetrahydrofolate <-> L-Serine + Tetrahydrofolate in the cytosol. 5,10-Methylenetetrahydrofolate:glycine hydroxymethyltransferase (EC 2.1.2.1), encoded by 47770__SBML_DOTISBML_DOT__peg_._1779.
- L-Serine -> NH3 + Pyruvate in the cytosol. L-serine ammonia-lyase (EC 4.2.1.13, 4.3.1.17, 4.3.1.19), encoded by 47770__SBML_DOTISBML_DOT__peg_._1922 and 47770__SBML_DOTISBML_DOT__peg_._1923.
- NADP + Glycerate <-> NADPH + H+ + Hydroxypyruvate in the cytosol. D-Glycerate:NADP+ 2-oxidoreductase (EC 1.1.1.79, 1.1.1.81), encoded by 47770__SBML_DOTISBML_DOT__peg_._1017 or 47770__SBML_DOTISBML_DOT__peg_._1017.
- NAD + Glycerate <-> NADH + H+ + Hydroxypyruvate in the cytosol. D-Glycerate:NAD+ 2-oxidoreductase (EC 1.1.1.26, 1.1.1.29, 1.1.1.81), encoded by 47770__SBML_DOTISBML_DOT__peg_._1017 or 47770__SBML_DOTISBML_DOT__peg_._1017 or 47770__SBML_DOTISBML_DOT__peg_._1017.
- ATP + L-Homoserine <-> ADP + H+ + O-Phospho-L-homoserine in the cytosol. ATP:L-homoserine O-phosphotransferase (EC 2.7.1.39), encoded by 47770__SBML_DOTISBML_DOT__peg_._30.
- H2O + O-Phospho-L-homoserine -> Phosphate + L-Threonine in the cytosol. O-phospho-L-homoserine phosphate-lyase (adding water;L-threonine-forming) (EC 4.2.3.1, 4.2.99.2), encoded by 47770__SBML_DOTISBML_DOT__peg_._28.
- Glycine + L-Arginine <-> Ornithine + Glycocyamine in the cytosol. L-Arginine:glycine amidinotransferase (EC 2.1.4.1), encoded by 47770__SBML_DOTISBML_DOT__peg_._835.
- NADP + Choline <-> NADPH + H+ + Betaine aldehyde in the cytosol. rxn12191 (EC 1.1.1.-, 1.1.1.1), encoded by 47770__SBML_DOTISBML_DOT__peg_._444.
- NAD + Choline <-> NADH + H+ + Betaine aldehyde in the cytosol. choline dehydrogenase (EC 1.1.1.1), encoded by 47770__SBML_DOTISBML_DOT__peg_._444.
- NAD + 1-Aminopropan-2-ol -> NADH + H+ + Aminoacetone in the cytosol. (R)-1-Aminopropan-2-ol:NAD+ oxidoreductase (EC 1.1.1.75), no gene assigned.
- H2O + O2 + Aminoacetone -> NH3 + H2O2 + 2-Oxopropanal in the cytosol. Aminoacetone:oxygen oxidoreductase(deaminating)(flavin-containing) (EC 1.4.3.21, 1.4.3.4), no gene assigned.